A KEGG organism pathway
Organism: Cobetia sp. D5 (Prokaryotes > Bacteria > other Gammaproteobacteria > Cobetia)
Derived from the reference map by orthology, which does not show that the pathway is active here.
Only part of this genome's gene assignments is listed here.

Reactions:
* UDP-N-acetyl-alpha-D-glucosamine => UDP-N-acetyl-3-(1-carboxyvinyl)-D-glucosamine. Phosphoenolpyruvate + UDP-N-acetyl-alpha-D-glucosamine <=> UDP-N-acetyl-3-(1-carboxyvinyl)-D-glucosamine + Orthophosphate (R00660, EC 2.5.1.7). Catalysed by UDP-N-acetylglucosamine 1-carboxyvinyltransferase: murA (U0O11_03490).
* UDP-N-acetyl-3-(1-carboxyvinyl)-D-glucosamine => UDP-N-acetylmuramate. UDP-N-acetylmuramate + NAD+ <=> UDP-N-acetyl-3-(1-carboxyvinyl)-D-glucosamine + NADH + H+ (R03191, EC 1.3.1.98). Catalysed by UDP-N-acetylmuramate dehydrogenase: murB (U0O11_04395).
* UDP-N-acetylmuramate => UDP-N-acetylmuramoyl-L-alanine. ATP + UDP-N-acetylmuramate + L-Alanine <=> ADP + Orthophosphate + UDP-N-acetylmuramoyl-L-alanine (R03193, EC 6.3.2.8). Catalysed by UDP-N-acetylmuramate--alanine ligase: murC (U0O11_03635).
* UDP-N-acetylmuramoyl-L-alanine => UDP-N-acetylmuramoyl-L-alanyl-D-glutamate. ATP + UDP-N-acetylmuramoyl-L-alanine + D-Glutamate <=> ADP + Orthophosphate + UDP-N-acetylmuramoyl-L-alanyl-D-glutamate (R02783, EC 6.3.2.9). Catalysed by UDP-N-acetylmuramoylalanine--D-glutamate ligase: murD (U0O11_03620).
* UDP-N-acetylmuramoyl-L-alanyl-gamma-D-glutamyl-L-lysine + D-Alanyl-D-alanine => UDPMurNAc(oyl-L-Ala-D-gamma-Glu-L-Lys-D-Ala-D-Ala). ATP + UDP-N-acetylmuramoyl-L-alanyl-gamma-D-glutamyl-L-lysine + D-Alanyl-D-alanine <=> ADP + Orthophosphate + UDPMurNAc(oyl-L-Ala-D-gamma-Glu-L-Lys-D-Ala-D-Ala) (R04573, EC 6.3.2.10). Catalysed by UDP-N-acetylmuramoyl-tripeptide--D-alanyl-D-alanine ligase: murF (U0O11_03610).
* UDPMurNAc(oyl-L-Ala-D-gamma-Glu-L-Lys-D-Ala-D-Ala) + di-trans,poly-cis-Undecaprenyl phosphate => MurAc(oyl-L-Ala-D-gamma-Glu-L-Lys-D-Ala-D-Ala)-diphospho-undecaprenol. UDPMurNAc(oyl-L-Ala-D-gamma-Glu-L-Lys-D-Ala-D-Ala) + di-trans,poly-cis-Undecaprenyl phosphate <=> UMP + MurAc(oyl-L-Ala-D-gamma-Glu-L-Lys-D-Ala-D-Ala)-diphospho-undecaprenol (R05629, EC 2.7.8.13). Catalysed by phospho-N-acetylmuramoyl-pentapeptide-transferase: mraY (U0O11_03615).
* MurAc(oyl-L-Ala-D-gamma-Glu-L-Lys-D-Ala-D-Ala)-diphospho-undecaprenol => Undecaprenyl-diphospho-N-acetylmuramoyl-(N-acetylglucosamine)-L-alanyl-gamma-D-glutamyl-L-lysyl-D-alanyl-D-alanine. MurAc(oyl-L-Ala-D-gamma-Glu-L-Lys-D-Ala-D-Ala)-diphospho-undecaprenol + UDP-N-acetyl-alpha-D-glucosamine <=> Undecaprenyl-diphospho-N-acetylmuramoyl-(N-acetylglucosamine)-L-alanyl-gamma-D-glutamyl-L-lysyl-D-alanyl-D-alanine + UDP (R05662, EC 2.4.1.227). Catalysed by UDP-N-acetylglucosamine--N-acetylmuramyl-(pentapeptide) pyrophosphoryl-undecaprenol N-acetylglucosamine transferase: murG (U0O11_03630).
* UDP-N-acetylmuramoyl-L-alanyl-gamma-D-glutamyl-meso-2,6-diaminopimelate + D-Alanyl-D-alanine => UDP-N-acetylmuramoyl-L-alanyl-D-glutamyl-6-carboxy-L-lysyl-D-alanyl-D-alanine. ATP + UDP-N-acetylmuramoyl-L-alanyl-gamma-D-glutamyl-meso-2,6-diaminopimelate + D-Alanyl-D-alanine <=> ADP + Orthophosphate + UDP-N-acetylmuramoyl-L-alanyl-D-glutamyl-6-carboxy-L-lysyl-D-alanyl-D-alanine (R04617, EC 6.3.2.10). Catalysed by UDP-N-acetylmuramoyl-tripeptide--D-alanyl-D-alanine ligase: murF.
* UDP-N-acetylmuramoyl-L-alanyl-D-glutamyl-6-carboxy-L-lysyl-D-alanyl-D-alanine + di-trans,poly-cis-Undecaprenyl phosphate => Undecaprenyl-diphospho-N-acetylmuramoyl-L-alanyl-D-glutamyl-meso-2,6-diaminopimeloyl-D-alanyl-D-alanine. UDP-N-acetylmuramoyl-L-alanyl-D-glutamyl-6-carboxy-L-lysyl-D-alanyl-D-alanine + di-trans,poly-cis-Undecaprenyl phosphate <=> UMP + Undecaprenyl-diphospho-N-acetylmuramoyl-L-alanyl-D-glutamyl-meso-2,6-diaminopimeloyl-D-alanyl-D-alanine (R05630, EC 2.7.8.13). Catalysed by phospho-N-acetylmuramoyl-pentapeptide-transferase: mraY.
* Undecaprenyl-diphospho-N-acetylmuramoyl-L-alanyl-D-glutamyl-meso-2,6-diaminopimeloyl-D-alanyl-D-alanine => Undecaprenyl-diphospho-N-acetylmuramoyl-(N-acetylglucosamine)-L-alanyl-D-glutamyl-meso-2,6-diaminopimeloyl-D-alanyl-D-alanine. Undecaprenyl-diphospho-N-acetylmuramoyl-L-alanyl-D-glutamyl-meso-2,6-diaminopimeloyl-D-alanyl-D-alanine + UDP-N-acetyl-alpha-D-glucosamine <=> Undecaprenyl-diphospho-N-acetylmuramoyl-(N-acetylglucosamine)-L-alanyl-D-glutamyl-meso-2,6-diaminopimeloyl-D-alanyl-D-alanine + UDP (R05032, EC 2.4.1.227). Catalysed by UDP-N-acetylglucosamine--N-acetylmuramyl-(pentapeptide) pyrophosphoryl-undecaprenol N-acetylglucosamine transferase: murG.
* UDP-N-acetyl-3-(1-carboxyvinyl)-D-glucosamine => UDP-N-acetylmuramate. UDP-N-acetylmuramate + NADP+ <=> UDP-N-acetyl-3-(1-carboxyvinyl)-D-glucosamine + NADPH + H+ (R03192, EC 1.3.1.98). Catalysed by UDP-N-acetylmuramate dehydrogenase: murB.
* trans,trans-Farnesyl diphosphate => di-trans,poly-cis-Undecaprenyl diphosphate. trans,trans-Farnesyl diphosphate + 8 Isopentenyl diphosphate <=> di-trans,poly-cis-Undecaprenyl diphosphate + 8 Diphosphate (R06447, EC 2.5.1.31). Catalysed by undecaprenyl diphosphate synthase: uppS (U0O11_15760).

Other genes on the map:
* ftsW (U0O11_03625): peptidoglycan glycosyltransferase [K03588; EC 2.4.99.28]
* mtgA (U0O11_02090): peptidoglycan glycosyltransferase [K03814; EC 2.4.99.28]
* mrdA (U0O11_04130): penicillin-binding protein 2 [K05515; EC 3.4.16.4]
* rodA (U0O11_04135): peptidoglycan glycosyltransferase [K05837; EC 2.4.99.28]

This pathway is Peptidoglycan biosynthesis - Cobetia sp. D5.
KEGG pathway cobd00550
Class: Metabolism > Glycan biosynthesis and metabolism

Peptidoglycan is a macromolecule made of long aminosugar strands cross-linked by short peptides. It forms the cell wall in bacteria surrounding the cytoplasmic membrane. The glycan strands are typically comprised of repeating N-acetylglucosamine (GlcNAc) and N-acetylmuramic acid (MurNAc) disaccharides. Each MurNAc is linked to a peptide of three to five amino acid residues. Disaccharide subunits are first assembled on the cytoplasmic side of the bacterial membrane on a polyisoprenoid anchor (lipid I and II). Polymerization of disaccharide subunits by transglycosylases and cross-linking of glycan strands by transpeptidases occur on the other side of the membrane. Bacterial cell wall biosynthesis inhibitors form a major class of antibiotics.
